Biotin metabolism in Streptococcus suis S735
Subsystem of Path2Models BMID000000142805, a genome-scale metabolic model of Streptococcus suis S735. It holds 8 reactions and 5 genes.
The model assigns no subsystems; reactions are grouped by the KEGG pathway of their KEGG reaction, so a group may be only a fragment of its pathway. Arrows are two-way because the pipeline did not curate directions.

1. Biotinyl-5'-AMP:apo-[carboxylase] ligase (AMP-forming) (MNXR48741_i), EC 6.3.4.10, 6.3.4.11, 6.3.4.15, 6.3.4.9
   H(+) + AMP + Holo-[carboxylase] <=> biotinyl-5'-AMP + Apo-[carboxylase]  (intracellular)
   Genes: YYK_06860

2. biotin:CoA ligase (AMP-forming) (MNXR934_i), EC 6.2.1.11, 6.3.4.10, 6.3.4.11, 6.3.4.15, 6.3.4.9
   H(+) + ATP + biotin <=> diphosphate(3-) + biotinyl-5'-AMP  (intracellular)
   Genes: YYK_06860

3. 3-hydroxyglutaryl-[acp]-methyl-ester:NADP+ oxidoreductase (MNXR61368_i), EC 1.1.1.100
   H(+) + NADPH + 3-Ketoglutaryl-[acp] methyl ester <=> NADP(+) + 3-Hydroxyglutaryl-[acp] methyl ester  (intracellular)
   Genes: YYK_06665 or YYK_07690

4. 3-hydroxyglutaryl-[acp]-methyl-ester hydro-lyase (MNXR61369_i), EC 4.2.1.59
   H2O + Enoylglutaryl-[acp] methyl ester <=> 3-Hydroxyglutaryl-[acp] methyl ester  (intracellular)
   Genes: YYK_07675

5. 3-hydroxypimeloyl-[acp]-methyl-ester:NADP+ oxidoreductase (MNXR61372_i), EC 1.1.1.100
   H(+) + NADPH + 3-Ketopimeloyl-[acp] methyl ester <=> NADP(+) + 3-Hydroxypimeloyl-[acp] methyl ester  (intracellular)
   Genes: YYK_06665 or YYK_07690

6. 3-hydroxypimeloyl-[acp]-methyl-ester hydro-lyase (MNXR61373_i), EC 4.2.1.59
   H2O + Enoylpimeloyl-[acp] methyl ester <=> 3-Hydroxypimeloyl-[acp] methyl ester  (intracellular)
   Genes: YYK_07675

7. glutaryl-[acp]-methyl-ester:malonyl-[acyl-carrier protein] C-acyltransferase (decarboxylating) (MNXR61371_i), EC 2.3.1.179, 2.3.1.41
   CO(2) + holo-[acyl-carrier protein] + 3-Ketopimeloyl-[acp] methyl ester <=> carboxyacetyl-[acyl-carrier protein] + Glutaryl-[acp] methyl ester  (intracellular)
   Genes: YYK_07685

8. malonyl-[acyl-carrier protein]-methyl-ester:malonyl-[acyl-carrier protein] C-acyltransferase (MNXR61367_i), EC 2.3.1.179, 2.3.1.41
   CO(2) + holo-[acyl-carrier protein] + 3-Ketoglutaryl-[acp] methyl ester <=> carboxyacetyl-[acyl-carrier protein] + Malonyl-[acp] methyl ester  (intracellular)
   Genes: YYK_07685